# Degradation of aromatic compounds - Campylobacter jejuni RM1221
KEGG pathway cjr01220
Organism: Campylobacter jejuni RM1221 (Prokaryotes > Bacteria > Campylobacterota > Campylobacter)
Derived from the reference map by orthology, which does not show that the pathway is active here.
Class: Pathway map

Microorganisms are known to be capable of degrading diverse chemical substances including man-made chemicals in the environment that are mostly aromatic compounds. This diagram illustrates combination patterns of reaction modules for biodegradation of aromatic compounds, consisting of three main types of ring dihydroxylation modules, followed by meta- or ortho-cleavage modules, together with an optional preprocessing module for converting methyl group to carboxyl group on the aromatic ring.

Reactions
  2-Hydroxymuconate <=> gamma-Oxalocrotonate (R03966, EC 5.3.2.6). Catalysed by 4-oxalocrotonate tautomerase: CJE0319.
  2-Hydroxy-5-methyl-cis,cis-muconate <=> 2-Oxo-5-methyl-cis-muconate (R05389, EC 5.3.2.6). Catalysed by 4-oxalocrotonate tautomerase: CJE0319.
  2-Carboxy-2,5-dihydro-5-oxofuran-2-acetate => 2-Oxo-2,3-dihydrofuran-5-acetate. 2-Carboxy-2,5-dihydro-5-oxofuran-2-acetate <=> 2-Oxo-2,3-dihydrofuran-5-acetate + CO2 (R03470, EC 4.1.1.44). Catalysed by 4-carboxymuconolactone decarboxylase: CJE1725.
  Phenol => 4-Hydroxybenzoate. 4-Hydroxybenzoate <=> Phenol + CO2 (R01238, EC 4.1.1.61). Catalysed by flavin prenyltransferase: CJE0859.
